# Microbial metabolism in diverse environments - Salicibibacter cibarius (part 1 of 2)
KEGG pathway scia01120
Organism: Salicibibacter cibarius (Prokaryotes > Bacteria > Bacilli > Salicibibacter)
The steps and any description are KEGG's general ones. This genome's genes are matched to them by orthology.
Class: Pathway map

Methylcitrate cycle (module M00982, complete in this genome):
1) Oxaloacetate + Propanoyl-CoA <=> 2-Methylcitrate. 2-Methylcitrate + CoA <=> Propanoyl-CoA + Oxaloacetate + H2O (R00931, EC 2.3.3.5). Catalysed by 2-methylcitrate synthase: citZ (HUG15_18040).
2) 2-Methylcitrate <=> 2-Methyl-trans-aconitate. Reaction R11263. No gene is listed for this step.
3) 2-Methyl-trans-aconitate <=> (Z)-But-2-ene-1,2,3-tricarboxylate. Reaction R11264. No gene is listed for this step.
* Alternative to steps 2-3: 2-Methylcitrate <=> (Z)-But-2-ene-1,2,3-tricarboxylate. 2-Methylcitrate <=> (Z)-But-2-ene-1,2,3-tricarboxylate + H2O (R04424, EC 4.2.1.79). Catalysed by 2-methylcitrate dehydratase: HUG15_07715.
4) (Z)-But-2-ene-1,2,3-tricarboxylate <=> (2S,3R)-3-Hydroxybutane-1,2,3-tricarboxylate. (2S,3R)-3-Hydroxybutane-1,2,3-tricarboxylate <=> (Z)-But-2-ene-1,2,3-tricarboxylate + H2O (R04425, EC 4.2.1.99). Catalysed by aconitate hydratase A / 2-methylisocitrate dehydratase: acnA (HUG15_12095).
5) (2S,3R)-3-Hydroxybutane-1,2,3-tricarboxylate <=> Succinate. (2S,3R)-3-Hydroxybutane-1,2,3-tricarboxylate <=> Pyruvate + Succinate (R00409, EC 4.1.3.30). Catalysed by isocitrate/methylisocitrate lyase: aceA (HUG15_17435); methylisocitrate lyase: prpB (HUG15_07720), HUG15_07840.
6) Succinate <=> Fumarate. Quinone + Succinate <=> Hydroquinone + Fumarate (R02164, EC 1.3.5.1). Catalysed by succinate dehydrogenase flavoprotein subunit: sdhA (HUG15_17305); succinate dehydrogenase iron-sulfur subunit: sdhB (HUG15_17300); succinate dehydrogenase cytochrome b subunit: HUG15_17310.
7) Fumarate <=> (S)-Malate. (S)-Malate <=> Fumarate + H2O (R01082, EC 4.2.1.2). Catalysed by fumarate hydratase subunit alpha: HUG15_13395; fumarate hydratase subunit beta: HUG15_13390; fumarate hydratase, class II: fumC (HUG15_15880).
8) (S)-Malate <=> Oxaloacetate. (S)-Malate + NAD+ <=> Oxaloacetate + NADH + H+ (R00342, EC 1.1.1.37). Catalysed by malate dehydrogenase: mdh (HUG15_18030). Alternatively: (S)-Malate + Quinone <=> Oxaloacetate + Hydroquinone (R00361, EC 1.1.5.4). Catalysed by malate dehydrogenase (quinone): HUG15_20055.

Ectoine biosynthesis, aspartate => ectoine (module M00033, complete in this genome):
1) L-Aspartate <=> 4-Phospho-L-aspartate. ATP + L-Aspartate <=> ADP + 4-Phospho-L-aspartate (R00480, EC 2.7.2.4). Catalysed by aspartate kinase: dapG (HUG15_12710), HUG15_15070.
2) 4-Phospho-L-aspartate <=> L-Aspartate 4-semialdehyde. L-Aspartate 4-semialdehyde + Orthophosphate + NADP+ <=> 4-Phospho-L-aspartate + NADPH + H+ (R02291, EC 1.2.1.11). Catalysed by aspartate-semialdehyde dehydrogenase: HUG15_12715.
3) L-Aspartate 4-semialdehyde <=> L-2,4-Diaminobutanoate. L-Glutamate + L-Aspartate 4-semialdehyde <=> 2-Oxoglutarate + L-2,4-Diaminobutanoate (R06977, EC 2.6.1.76). Catalysed by diaminobutyrate-2-oxoglutarate transaminase: ectB (HUG15_08140).
4) L-2,4-Diaminobutanoate <=> N(gamma)-Acetyldiaminobutyrate. L-2,4-Diaminobutanoate + Acetyl-CoA <=> N(gamma)-Acetyldiaminobutyrate + CoA (R06978, EC 2.3.1.178). Catalysed by L-2,4-diaminobutyric acid acetyltransferase: ectA (HUG15_08145).
5) N(gamma)-Acetyldiaminobutyrate <=> Ectoine. N(gamma)-Acetyldiaminobutyrate <=> H2O + Ectoine (R06979, EC 4.2.1.108). Catalysed by L-ectoine synthase: HUG15_08135.

Pentose phosphate pathway, non-oxidative phase, fructose-6P => ribose-5P (module M00007, complete in this genome):
1) D-Fructose 6-phosphate + D-Glyceraldehyde 3-phosphate <=> D-Erythrose 4-phosphate + D-Xylulose 5-phosphate (R01067, EC 2.2.1.1). Catalysed by transketolase: tkt (HUG15_12125), HUG15_13755, HUG15_13760.
2) D-Erythrose 4-phosphate + D-Fructose 6-phosphate <=> Sedoheptulose 7-phosphate + D-Glyceraldehyde 3-phosphate. Sedoheptulose 7-phosphate + D-Glyceraldehyde 3-phosphate <=> D-Erythrose 4-phosphate + D-Fructose 6-phosphate (R08575, EC 2.2.1.2). Catalysed by transaldolase: fsa (HUG15_22080).
3) Sedoheptulose 7-phosphate + D-Glyceraldehyde 3-phosphate <=> D-Ribose 5-phosphate + D-Xylulose 5-phosphate (R01641, EC 2.2.1.1). Catalysed by transketolase: tkt, HUG15_13755, HUG15_13760.
4) D-Xylulose 5-phosphate <=> D-Ribulose 5-phosphate. D-Ribulose 5-phosphate <=> D-Xylulose 5-phosphate (R01529, EC 5.1.3.1). Catalysed by ribulose-phosphate 3-epimerase: HUG15_14405.
5) D-Ribulose 5-phosphate <=> D-Ribose 5-phosphate. D-Ribose 5-phosphate <=> D-Ribulose 5-phosphate (R01056, EC 5.3.1.6). Catalysed by ribose 5-phosphate isomerase B: rpiB (HUG15_22010).

Assimilatory sulfate reduction, sulfate => H2S (module M00176, complete in this genome):
1) Sulfate <=> Adenylyl sulfate. ATP + Sulfate <=> Diphosphate + Adenylyl sulfate (R00529, EC 2.7.7.4). Catalysed by sulfate adenylyltransferase: sat (HUG15_15620), HUG15_15665.
2) Adenylyl sulfate <=> 3'-Phosphoadenylyl sulfate. ATP + Adenylyl sulfate <=> ADP + 3'-Phosphoadenylyl sulfate (R00509, EC 2.7.1.25). Catalysed by adenylylsulfate kinase: cysC (HUG15_15615).
3) 3'-Phosphoadenylyl sulfate <=> Sulfite. Thioredoxin + 3'-Phosphoadenylyl sulfate <=> Thioredoxin disulfide + Sulfite + Adenosine 3',5'-bisphosphate (R02021, EC 1.8.4.8). Catalysed by phosphoadenosine phosphosulfate reductase: HUG15_15625.
4) Sulfite <=> Hydrogen sulfide. Hydrogen sulfide + 3 NADP+ + 3 H2O <=> Sulfite + 3 NADPH + 3 H+ (R00858, EC 1.8.1.2). Catalysed by sulfite reductase (NADPH) flavoprotein alpha-component: HUG15_20130; sulfite reductase (NADPH) hemoprotein beta-component: cysI (HUG15_20125).

Reductive pentose phosphate cycle (Calvin cycle) (module M00165, partly present):
1) CO2 + D-Ribulose 1,5-bisphosphate <=> 3-Phospho-D-glycerate. Reaction R00024. No gene is listed for this step.
2) 3-Phospho-D-glycerate <=> 3-Phospho-D-glyceroyl phosphate. ATP + 3-Phospho-D-glycerate <=> ADP + 3-Phospho-D-glyceroyl phosphate (R01512, EC 2.7.2.3). Catalysed by phosphoglycerate kinase: HUG15_21260.
3) 3-Phospho-D-glyceroyl phosphate <=> D-Glyceraldehyde 3-phosphate. D-Glyceraldehyde 3-phosphate + Orthophosphate + NAD+ <=> 3-Phospho-D-glyceroyl phosphate + NADH + H+ (R01061, EC 1.2.1.12, 1.2.1.59). Catalysed by glyceraldehyde 3-phosphate dehydrogenase (phosphorylating): gap (HUG15_21265); glyceraldehyde-3-phosphate dehydrogenase (NAD(P)+) (phosphorylating): HUG15_17875. Alternatively: D-Glyceraldehyde 3-phosphate + Orthophosphate + NADP+ <=> 3-Phospho-D-glyceroyl phosphate + NADPH + H+ (R01063, EC 1.2.1.59). Catalysed by glyceraldehyde-3-phosphate dehydrogenase (NAD(P)+) (phosphorylating): HUG15_17875.
4) D-Glyceraldehyde 3-phosphate <=> Glycerone phosphate (R01015, EC 5.3.1.1). Catalysed by triosephosphate isomerase (TIM): HUG15_21255.
5) D-Glyceraldehyde 3-phosphate + Glycerone phosphate <=> D-Fructose 1,6-bisphosphate. D-Fructose 1,6-bisphosphate <=> Glycerone phosphate + D-Glyceraldehyde 3-phosphate (R01068, EC 4.1.2.13). Catalysed by fructose-bisphosphate aldolase, class I: HUG15_13555.
6) D-Fructose 1,6-bisphosphate <=> D-Fructose 6-phosphate. D-Fructose 1,6-bisphosphate + H2O <=> D-Fructose 6-phosphate + Orthophosphate (R00762, EC 3.1.3.11). Catalysed by fructose-1,6-bisphosphatase II: glpX (HUG15_19300), glpX (HUG15_22070).
7) D-Fructose 6-phosphate + D-Glyceraldehyde 3-phosphate <=> D-Erythrose 4-phosphate + D-Xylulose 5-phosphate. Reaction R01067 (tkt, HUG15_13755, HUG15_13760), as in step 1 of module M00007.
8) D-Erythrose 4-phosphate + Glycerone phosphate <=> Sedoheptulose 1,7-bisphosphate. Sedoheptulose 1,7-bisphosphate <=> Glycerone phosphate + D-Erythrose 4-phosphate (R01829, EC 4.1.2.13). Catalysed by fructose-bisphosphate aldolase, class I: HUG15_13555.
9) From the product of step 7: D-Erythrose 4-phosphate + D-Fructose 6-phosphate <=> Sedoheptulose 7-phosphate + D-Glyceraldehyde 3-phosphate. Reaction R08575 (fsa), as in step 2 of module M00007.
10) From the product of step 8: Sedoheptulose 1,7-bisphosphate <=> Sedoheptulose 7-phosphate. Reaction R01845. No gene is listed for this step.
11) Sedoheptulose 7-phosphate + D-Glyceraldehyde 3-phosphate <=> D-Ribose 5-phosphate + D-Xylulose 5-phosphate. Reaction R01641 (tkt, HUG15_13755, HUG15_13760), as in step 3 of module M00007.
12) D-Ribose 5-phosphate <=> D-Ribulose 5-phosphate. Reaction R01056 (rpiB), as in step 5 of module M00007.
13) From the product of step 11: D-Xylulose 5-phosphate <=> D-Ribulose 5-phosphate. Reaction R01529 (HUG15_14405), as in step 4 of module M00007.
14) D-Ribulose 5-phosphate <=> D-Ribulose 1,5-bisphosphate. Reaction R01523. No gene is listed for this step.

Reductive citrate cycle (Arnon-Buchanan cycle) (module M00173, partly present):
1) Acetyl-CoA <=> Pyruvate. Reaction R01196 or R10866. No gene is listed for this step.
2) Pyruvate <=> Phosphoenolpyruvate. Reaction R00199 or R00206. No gene is listed for this step.
3) Phosphoenolpyruvate <=> Oxaloacetate. Reaction R00345. No gene is listed for this step.
* Alternative to steps 2-3: Pyruvate <=> Oxaloacetate. ATP + Pyruvate + HCO3- <=> ADP + Orthophosphate + Oxaloacetate (R00344, EC 6.4.1.1). Catalysed by pyruvate carboxylase: pyc (HUG15_15160).
4) Oxaloacetate <=> (S)-Malate. Reaction R00342 (mdh), as in step 8 of module M00982.
5) (S)-Malate <=> Fumarate. Reaction R01082 (HUG15_13395, HUG15_13390, fumC), as in step 7 of module M00982.
6) Fumarate <=> Succinate. Reaction R02164 (sdhA, sdhB, HUG15_17310), as in step 6 of module M00982.
7) Succinate <=> Succinyl-CoA. ATP + Succinate + CoA <=> ADP + Orthophosphate + Succinyl-CoA (R00405, EC 6.2.1.5). Catalysed by succinyl-CoA synthetase alpha subunit: sucD (HUG15_13020); succinyl-CoA synthetase beta subunit: sucC (HUG15_13025).
8) Succinyl-CoA <=> 2-Oxoglutarate. Reaction R01197. No gene is listed for this step.
9) 2-Oxoglutarate <=> Isocitrate. Isocitrate + NADP+ <=> 2-Oxoglutarate + CO2 + NADPH + H+ (R00267, EC 1.1.1.42). Catalysed by isocitrate dehydrogenase: icd (HUG15_18035).
10) Isocitrate <=> cis-Aconitate. Isocitrate <=> cis-Aconitate + H2O (R01900, EC 4.2.1.3). Catalysed by aconitate hydratase: HUG15_02895, acnA.
11) cis-Aconitate <=> Citrate. Citrate <=> cis-Aconitate + H2O (R01325, EC 4.2.1.3). Catalysed by aconitate hydratase: HUG15_02895, acnA.
12) Citrate <=> (3S)-Citryl-CoA. Reaction R01322. No gene is listed for this step.
13) (3S)-Citryl-CoA <=> Oxaloacetate + Acetyl-CoA. Reaction R00354. No gene is listed for this step.

Pentose phosphate pathway (Pentose phosphate cycle) (module M00004, partly present):
1) beta-D-Glucose 6-phosphate <=> D-Glucono-1,5-lactone 6-phosphate. Reaction R02736 or R10907. No gene is listed for this step.
2) D-Glucono-1,5-lactone 6-phosphate <=> 6-Phospho-D-gluconate. Reaction R02035. No gene is listed for this step.
3) 6-Phospho-D-gluconate <=> D-Ribulose 5-phosphate. Reaction R01528 or R10221. No gene is listed for this step.
4) D-Ribulose 5-phosphate <=> D-Xylulose 5-phosphate. Reaction R01529 (HUG15_14405), as in step 4 of module M00007.
5) From the product of step 3: D-Ribulose 5-phosphate <=> D-Ribose 5-phosphate. Reaction R01056 (rpiB), as in step 5 of module M00007.
6) D-Ribose 5-phosphate + D-Xylulose 5-phosphate <=> Sedoheptulose 7-phosphate + D-Glyceraldehyde 3-phosphate. Reaction R01641 (tkt, HUG15_13755, HUG15_13760), as in step 3 of module M00007.
7) Sedoheptulose 7-phosphate + D-Glyceraldehyde 3-phosphate <=> D-Erythrose 4-phosphate + D-Fructose 6-phosphate. Reaction R08575 (fsa), as in step 2 of module M00007.
8) D-Erythrose 4-phosphate + D-Xylulose 5-phosphate <=> D-Fructose 6-phosphate + D-Glyceraldehyde 3-phosphate. Reaction R01067 (tkt, HUG15_13755, HUG15_13760), as in step 1 of module M00007.
9) D-Fructose 6-phosphate <=> alpha-D-Glucose 6-phosphate. alpha-D-Glucose 6-phosphate <=> D-Fructose 6-phosphate (R13199, EC 5.3.1.9). Catalysed by glucose-6-phosphate isomerase: HUG15_19020.
10) alpha-D-Glucose 6-phosphate <=> beta-D-Glucose 6-phosphate (R02739, EC 5.3.1.9). Catalysed by glucose-6-phosphate isomerase: HUG15_19020.

Semi-phosphorylative Entner-Doudoroff pathway, gluconate => glycerate-3P (module M00308, partly present):
1) D-Gluconic acid <=> 2-Dehydro-3-deoxy-D-gluconate. Reaction R01538. No gene is listed for this step.
2) 2-Dehydro-3-deoxy-D-gluconate <=> 2-Dehydro-3-deoxy-6-phospho-D-gluconate. ATP + 2-Dehydro-3-deoxy-D-gluconate <=> ADP + 2-Dehydro-3-deoxy-6-phospho-D-gluconate (R01541, EC 2.7.1.45). Catalysed by 2-dehydro-3-deoxygluconokinase: HUG15_01565.
3) 2-Dehydro-3-deoxy-6-phospho-D-gluconate <=> D-Glyceraldehyde 3-phosphate + Pyruvate (R05605, EC 4.1.2.14). Catalysed by 2-dehydro-3-deoxyphosphogluconate aldolase / (4S)-4-hydroxy-2-oxoglutarate aldolase: HUG15_01560.
4) D-Glyceraldehyde 3-phosphate <=> 3-Phospho-D-glyceroyl phosphate. Reaction R01061 (gap, HUG15_17875), as in step 3 of module M00165. Alternatively: Reaction R01063 (HUG15_17875), as in step 3 of module M00165.
5) 3-Phospho-D-glyceroyl phosphate <=> 3-Phospho-D-glycerate. Reaction R01512 (HUG15_21260), as in step 2 of module M00165.

Catechol ortho-cleavage, catechol => 3-oxoadipate (module M00568, partly present):
1) Catechol <=> cis,cis-Muconate. Catechol + Oxygen <=> cis,cis-Muconate (R00817, EC 1.13.11.1). Catalysed by catechol 1,2-dioxygenase: HUG15_01455.
2) cis,cis-Muconate <=> (S)-5-Oxo-2,5-dihydrofuran-2-acetate (R06989, EC 5.5.1.1). Catalysed by muconate cycloisomerase: HUG15_01425.
3) (S)-5-Oxo-2,5-dihydrofuran-2-acetate <=> 2-Oxo-2,3-dihydrofuran-5-acetate. Reaction R06990. No gene is listed for this step.
4) 2-Oxo-2,3-dihydrofuran-5-acetate <=> 3-Oxoadipate. Reaction R02991. No gene is listed for this step.

Further reactions:
* Acetyl-CoA <=> Malonyl-CoA. ATP + Acetyl-CoA + HCO3- <=> ADP + Orthophosphate + Malonyl-CoA (R00742, EC 6.4.1.2). Catalysed by acetyl-CoA carboxylase, biotin carboxylase subunit: HUG15_02455, HUG15_13970, accC (HUG15_16500), HUG15_20950; acetyl-CoA carboxylase carboxyl transferase subunit alpha: accA (HUG15_18060); acetyl-CoA carboxylase carboxyl transferase subunit beta: HUG15_18065; acetyl-CoA carboxylase biotin carboxyl carrier protein: HUG15_13980, accB (HUG15_16495), HUG15_20945.
* 3-Hydroxypropionyl-CoA <=> Propenoyl-CoA. 3-Hydroxypropionyl-CoA <=> Propenoyl-CoA + H2O (R03045, EC 4.2.1.116). Catalysed by 3-hydroxypropionyl-coenzyme A dehydratase: HUG15_02435.
* Crotonoyl-CoA <=> (S)-3-Hydroxybutanoyl-CoA. (S)-3-Hydroxybutanoyl-CoA <=> Crotonoyl-CoA + H2O (R03026, EC 4.2.1.17). Catalysed by enoyl-CoA hydratase: HUG15_04895.
* (S)-3-Hydroxybutanoyl-CoA <=> Acetoacetyl-CoA. (S)-3-Hydroxybutanoyl-CoA + NAD+ <=> Acetoacetyl-CoA + NADH + H+ (R01975, EC 1.1.1.35). Catalysed by 3-hydroxyacyl-CoA dehydrogenase: HUG15_19480.
* Acetoacetyl-CoA <=> Acetyl-CoA. 2 Acetyl-CoA <=> CoA + Acetoacetyl-CoA (R00238, EC 2.3.1.16, 2.3.1.9). Catalysed by acetyl-CoA C-acetyltransferase: HUG15_11940, HUG15_13040, HUG15_13150, HUG15_13215, HUG15_14185, HUG15_18815, HUG15_20650, HUG15_22115; acetyl-CoA acyltransferase: HUG15_02555, HUG15_13315, HUG15_19475.
* Catechol <=> 2-Hydroxymuconate semialdehyde. Catechol + Oxygen <=> 2-Hydroxymuconate semialdehyde (R00816, EC 1.13.11.2). Catalysed by catechol 2,3-dioxygenase: HUG15_19445.
* 4-Methylcatechol <=> 2-Hydroxy-5-methyl-cis,cis-muconic semialdehyde. 4-Methylcatechol + Oxygen <=> 2-Hydroxy-5-methyl-cis,cis-muconic semialdehyde (R05295, EC 1.13.11.2). Catalysed by catechol 2,3-dioxygenase: HUG15_19445.
* Acetoacetyl-CoA <=> (R)-3-Hydroxybutanoyl-CoA. (R)-3-Hydroxybutanoyl-CoA + NADP+ <=> Acetoacetyl-CoA + NADPH + H+ (R01977, EC 1.1.1.36). Catalysed by acetoacetyl-CoA reductase: HUG15_13290.
* Oxaloacetate + Acetyl-CoA <=> Citrate. Citrate + CoA <=> Acetyl-CoA + H2O + Oxaloacetate (R00351, EC 2.3.3.1, 2.3.3.5). Catalysed by citrate synthase: mmgD (HUG15_07710), citZ.
* Isocitrate <=> Oxalosuccinate. Isocitrate + NADP+ <=> Oxalosuccinate + NADPH + H+ (R01899, EC 1.1.1.42). Catalysed by isocitrate dehydrogenase: icd.
* Oxalosuccinate <=> 2-Oxoglutarate. Oxalosuccinate <=> 2-Oxoglutarate + CO2 (R00268, EC 1.1.1.42). Catalysed by isocitrate dehydrogenase: icd.
* 2-Oxoglutarate <=> L-Glutamate. L-Glutamate + NADP+ + H2O <=> 2-Oxoglutarate + Ammonia + NADPH + H+ (R00248, EC 1.4.1.13, 1.4.1.3, 1.4.1.4). Catalysed by glutamate dehydrogenase (NAD(P)+): HUG15_08155; glutamate dehydrogenase (NADP+): gdhA (HUG15_17235); glutamate synthase (NADPH) large chain: gltB (HUG15_11230); glutamate synthase (NADPH) small chain: HUG15_11235.
* 5-Aminopentanoate <=> 5-Oxopentanoate. 5-Aminopentanoate + 2-Oxoglutarate <=> 5-Oxopentanoate + L-Glutamate (R02274, EC 2.6.1.48). Catalysed by 4-aminobutyrate aminotransferase / (S)-3-amino-2-methylpropionate transaminase / 5-aminovalerate transaminase: gabT (HUG15_09395).
* 5-Oxopentanoate <=> Glutarate. 5-Oxopentanoate + NAD+ + H2O <=> Glutarate + NADH + H+ (R02401, EC 1.2.1.20). Catalysed by succinate-semialdehyde dehydrogenase / glutarate-semialdehyde dehydrogenase: HUG15_09400, HUG15_13815, HUG15_22515.
* (S)-2-Hydroxyglutarate <=> 2-Oxoglutarate. (S)-2-Hydroxyglutarate + Quinone <=> 2-Oxoglutarate + Hydroquinone (R12217, EC 1.1.5.13). Catalysed by (S)-2-hydroxyglutarate dehydrogenase: lhgO (HUG15_06565).
* Glycine <=> L-Serine. 5,10-Methylenetetrahydrofolate + Glycine + H2O <=> Tetrahydrofolate + L-Serine (R00945, EC 2.1.2.1). Catalysed by glycine hydroxymethyltransferase: HUG15_17490, HUG15_22000.
* Hydroxypyruvate <=> D-Glycerate. D-Glycerate + NAD+ <=> Hydroxypyruvate + NADH + H+ (R01388, EC 1.1.1.26, 1.1.1.81). Catalysed by glyoxylate reductase: HUG15_03815; glyoxylate/hydroxypyruvate/2-ketogluconate reductase: HUG15_16650.
* D-Glycerate <=> 2-Phospho-D-glycerate. D-Glycerate + ATP <=> 2-Phospho-D-glycerate + ADP (R08572, EC 2.7.1.165). Catalysed by glycerate 2-kinase: HUG15_07160.
* 2-Phospho-D-glycerate <=> Phosphoenolpyruvate. 2-Phospho-D-glycerate <=> Phosphoenolpyruvate + H2O (R00658, EC 4.2.1.11). Catalysed by enolase 1/2/3: eno (HUG15_21245).
* trans-Cinnamate <=> cis-3-(3-Carboxyethenyl)-3,5-cyclohexadiene-1,2-diol. trans-Cinnamate + Oxygen + NADH + H+ <=> cis-3-(3-Carboxyethenyl)-3,5-cyclohexadiene-1,2-diol + NAD+ (R06783, EC 1.14.12.19). Catalysed by 3-phenylpropionate/trans-cinnamate dioxygenase ferredoxin reductase component: HUG15_04775; 3-phenylpropionate/trans-cinnamate dioxygenase ferredoxin component: HUG15_04770.
* 2-(1,2-Epoxy-1,2-dihydrophenyl)acetyl-CoA <=> 2-Oxepin-2(3H)-ylideneacetyl-CoA (R09837, EC 5.3.3.18). Catalysed by 2-(1,2-epoxy-1,2-dihydrophenyl)acetyl-CoA isomerase: HUG15_13335, HUG15_22630.
* 3-Oxo-5,6-dehydrosuberyl-CoA <=> 5-Carboxy-2-pentenoyl-CoA. 3-Oxo-5,6-dehydrosuberyl-CoA + CoA <=> 5-Carboxy-2-pentenoyl-CoA + Acetyl-CoA (R09839, EC 2.3.1.223). Catalysed by 2-(1,2-epoxy-1,2-dihydrophenyl)acetyl-CoA isomerase: HUG15_13335, HUG15_22630.
* (3S)-3-Hydroxyadipyl-CoA <=> 3-Oxoadipyl-CoA. (3S)-3-Hydroxyadipyl-CoA + NAD+ <=> 3-Oxoadipyl-CoA + NADH + H+ (R06941, EC 1.1.1.157). Catalysed by 3-hydroxybutyryl-CoA dehydrogenase: HUG15_01370, HUG15_18810, HUG15_20665, HUG15_20930.
* 3-Oxoadipyl-CoA <=> Succinyl-CoA. Succinyl-CoA + Acetyl-CoA <=> CoA + 3-Oxoadipyl-CoA (R00829, EC 2.3.1.16). Catalysed by acetyl-CoA acyltransferase: HUG15_02555, HUG15_13315, HUG15_19475.
* 6-Hydroxypseudooxynicotine <=> 2,6-Dihydroxypseudooxynicotine. 6-Hydroxypseudooxynicotine + Acceptor + H2O <=> 2,6-Dihydroxypseudooxynicotine + Reduced acceptor (R07514, EC 1.5.99.14). Catalysed by 6-hydroxypseudooxynicotine dehydrogenase subunit alpha: HUG15_03260.
* Acetate <=> Acetyl-CoA. ATP + Acetate + CoA <=> AMP + Diphosphate + Acetyl-CoA (R00235, EC 6.2.1.1). Catalysed by acetyl-CoA synthetase: HUG15_04835, HUG15_13115, HUG15_14130, acsA (HUG15_18350), acsA (HUG15_19600).
* Formate + Tetrahydrofolate <=> 10-Formyltetrahydrofolate. Tetrahydrofolate + Formate + ATP <=> ADP + Orthophosphate + 10-Formyltetrahydrofolate (R00943, EC 6.3.4.3). Catalysed by formate--tetrahydrofolate ligase: HUG15_17760.
* 10-Formyltetrahydrofolate <=> 5,10-Methenyltetrahydrofolate. 5,10-Methenyltetrahydrofolate + H2O <=> 10-Formyltetrahydrofolate + H+ (R01655, EC 3.5.4.9). Catalysed by methylenetetrahydrofolate dehydrogenase (NADP+) / methenyltetrahydrofolate cyclohydrolase: folD (HUG15_10370).
* 5,10-Methenyltetrahydrofolate <=> 5,10-Methylenetetrahydrofolate. 5,10-Methylenetetrahydrofolate + NADP+ <=> 5,10-Methenyltetrahydrofolate + NADPH (R01220, EC 1.5.1.5). Catalysed by methylenetetrahydrofolate dehydrogenase (NADP+) / methenyltetrahydrofolate cyclohydrolase: folD.
* 5,10-Methylenetetrahydrofolate <=> 5-Methyltetrahydrofolate. 5-Methyltetrahydrofolate + NAD+ <=> 5,10-Methylenetetrahydrofolate + NADH + H+ (R07168, EC 1.5.1.54). Catalysed by methylenetetrahydrofolate reductase (NADH): HUG15_17765; methionine synthase / methylenetetrahydrofolate reductase (NADH): HUG15_10790.
* Maleic acid <=> Fumarate (R01087, EC 5.2.1.1). Catalysed by maleate isomerase: HUG15_03305.
* (2R)-O-Phospho-3-sulfolactate <=> (2R)-3-Sulfolactate. (2R)-O-Phospho-3-sulfolactate + H2O <=> (2R)-3-Sulfolactate + Orthophosphate (R05789, EC 3.1.3.71). Catalysed by 2-phosphosulfolactate phosphatase: HUG15_14160.
* (2R)-3-Sulfolactate <=> 3-Sulfopyruvate. (2R)-3-Sulfolactate + NAD+ <=> 3-Sulfopyruvate + NADH + H+ (R07136, EC 1.1.1.337, 1.1.1.37). Catalysed by malate dehydrogenase: mdh; L-2-hydroxycarboxylate dehydrogenase (NAD+): HUG15_07015.
* L-Xylulose 5-phosphate <=> L-Ribulose 5-phosphate. L-Ribulose 5-phosphate <=> L-Xylulose 5-phosphate (R03244, EC 5.1.3.22). Catalysed by L-ribulose-5-phosphate 3-epimerase: HUG15_17680.
* 3-Oxopropanoate <=> Acetyl-CoA. 3-Oxopropanoate + CoA + NAD+ <=> Acetyl-CoA + CO2 + NADH + H+ (R00705, EC 1.2.1.18, 1.2.1.27). Catalysed by malonate-semialdehyde dehydrogenase (acetylating) / methylmalonate-semialdehyde dehydrogenase: HUG15_02905, HUG15_04860.
* 3-Oxopropanoate <=> Acetyl-CoA. 3-Oxopropanoate + CoA + NADP+ <=> Acetyl-CoA + CO2 + NADPH + H+ (R00706, EC 1.2.1.18). Catalysed by malonate-semialdehyde dehydrogenase (acetylating) / methylmalonate-semialdehyde dehydrogenase: HUG15_02905, HUG15_04860.
* D-Fructose 6-phosphate <=> D-Fructose 1,6-bisphosphate. ATP + D-Fructose 6-phosphate <=> ADP + D-Fructose 1,6-bisphosphate (R00756, EC 2.7.1.11). Catalysed by 6-phosphofructokinase 1: pfkA (HUG15_18055).
* Oxaloacetate <=> Phosphoenolpyruvate. ATP + Oxaloacetate <=> ADP + Phosphoenolpyruvate + CO2 (R00341, EC 4.1.1.49). Catalysed by phosphoenolpyruvate carboxykinase (ATP): pckA (HUG15_18805).
* 4,5-Dihydroxyphthalate <=> 3,4-Dihydroxybenzoate. 4,5-Dihydroxyphthalate <=> 3,4-Dihydroxybenzoate + CO2 (R01635, EC 4.1.1.55). Catalysed by 4,5-dihydroxyphthalate decarboxylase: HUG15_03360.
* Nitrite <=> Nitrate. Nitrite + Acceptor + H2O <=> Nitrate + Reduced acceptor (R00798, EC 1.7.99.-). Catalysed by assimilatory nitrate reductase catalytic subunit: HUG15_03455.
* Acetaldehyde <=> Acetate. Acetaldehyde + NAD+ + H2O <=> Acetate + NADH + H+ (R00710, EC 1.2.1.3). Catalysed by aldehyde dehydrogenase (NAD+): HUG15_09470, HUG15_15835, HUG15_20530.
* Acetate <=> Acetyl-CoA. ATP + Acetate + CoA <=> ADP + Acetyl-CoA + Orthophosphate (R00229, EC 6.2.1.13). Catalysed by acetate---CoA ligase (ADP-forming) subunit alpha: HUG15_20870; acetate---CoA ligase (ADP-forming): HUG15_13190, HUG15_14070.
* Acetaldehyde <=> Acetate. Acetaldehyde + NADP+ + H2O <=> Acetate + NADPH + H+ (R00711, EC 1.2.1.-). Catalysed by aldehyde dehydrogenase: HUG15_02725.
* Glycolate <=> Glyoxylate. Glycolate + NADP+ <=> Glyoxylate + NADPH + H+ (R00465, EC 1.1.1.79). Catalysed by glyoxylate/hydroxypyruvate/2-ketogluconate reductase: HUG15_16650.
* Glycolate <=> Glyoxylate. Glycolate + Oxygen <=> Glyoxylate + Hydrogen peroxide (R00475, EC 1.1.3.15). Catalysed by glycolate dehydrogenase FAD-linked subunit: HUG15_09530, HUG15_13435; glycolate dehydrogenase FAD-binding subunit: HUG15_13445; glycolate dehydrogenase iron-sulfur subunit: HUG15_13440.
* Glycolate <=> Glyoxylate. Glycolate + Acceptor <=> Glyoxylate + Reduced acceptor (R00476, EC 1.1.99.14). Catalysed by glycolate dehydrogenase FAD-linked subunit: HUG15_09530, HUG15_13435; glycolate dehydrogenase FAD-binding subunit: HUG15_13445; glycolate dehydrogenase iron-sulfur subunit: HUG15_13440.
* Glycolate <=> Glyoxylate. Glycolate + NAD+ <=> Glyoxylate + NADH + H+ (R00717, EC 1.1.1.26). Catalysed by glyoxylate reductase: HUG15_03815.
* Succinate <=> Succinyl-CoA. Succinyl-CoA + Acetate <=> Acetyl-CoA + Succinate (R10343, EC 2.8.3.18). Catalysed by succinyl-CoA:acetate CoA-transferase: HUG15_20060.
* (S)-Malate <=> Glyoxylate. (S)-Malate + CoA <=> Acetyl-CoA + H2O + Glyoxylate (R00472, EC 2.3.3.9). Catalysed by malate synthase: HUG15_17420.
* Pyruvate <=> Phosphoenolpyruvate. ATP + Pyruvate <=> ADP + Phosphoenolpyruvate (R00200, EC 2.7.1.40). Catalysed by pyruvate kinase: pyk (HUG15_18050).
* Pyruvate <=> Acetyl-CoA. Pyruvate + CoA + NAD+ <=> Acetyl-CoA + CO2 + NADH + H+ (R00209, EC 1.2.1.104). Catalysed by pyruvate dehydrogenase E1 component subunit alpha: pdhA (HUG15_13935), pdhA (HUG15_15270), pdhA (HUG15_20760); pyruvate dehydrogenase E1 component subunit beta: HUG15_13930, HUG15_15265, HUG15_20755; dihydrolipoyl dehydrogenase: lpdA (HUG15_10455), lpdA (HUG15_15255), lpdA (HUG15_20750); pyruvate dehydrogenase E2 component (dihydrolipoyllysine-residue acetyltransferase): HUG15_13925, HUG15_15260, HUG15_20765.
* Succinate semialdehyde <=> Succinate. Succinate semialdehyde + NAD+ + H2O <=> Succinate + NADH + H+ (R00713, EC 1.2.1.16). Catalysed by succinate-semialdehyde dehydrogenase / glutarate-semialdehyde dehydrogenase: HUG15_09400, HUG15_13815, HUG15_22515.
